alpha_day_rs (Subasree514/Flux_Simulations): guanosinenucleotidesless thanigreater thandenovoless than/igreater thanbiosynthesis
Organism: an organism or community that the file does not name
9 reactions.

1. GDPKIN-RXN:NIL, EC 2.7.4.6
   ATP + GDP <=> ADP + GTP  (cytoplasm)

2. GDPKIN-RXN:NIL, EC 2.7.4.6
   ATP + GDP <=> ADP + GTP  (mitochondrion)

3. GDPKIN-RXN:NIL, EC 2.7.4.6
   ATP + GDP <=> ADP + GTP  (plastid)

4. GDPREDUCT-RXN:NIL, EC 1.17.4.1
   GDP + Reduced thioredoxin => dGDP + Oxidized thioredoxin + H2O  (plastid)

5. DGDPKIN-RXN:NIL, EC 2.7.4.6
   ATP + dGDP => ADP + dGTP  (plastid)

6. GUANYL-KIN-RXN:Guanylate kinase, EC 2.7.4.8
   ATP + GMP => ADP + GDP  (plastid)

7. IMP-DEHYDROG-RXN:NIL, EC 1.1.1.205
   IMP + NAD + H2O => NADH + H+ + XANTHOSINE-5-PHOSPHATE  (cytoplasm)

8. GMP-SYN-GLUT-RXN:GMP synthetase (glutamine-hydrolysing), EC 6.3.5.2
   ATP + L-Glutamine + H2O + XANTHOSINE-5-PHOSPHATE => AMP + L-Glutamate + GMP + PPi + 2 H+  (cytoplasm)

9. GUANYL-KIN-RXN:Guanylate kinase, EC 2.7.4.8
   ATP + GMP => ADP + GDP  (cytoplasm)